glycolateanerobicNO3 (SBRG/MetPath): Purine and Pyrimidine Biosynthesis
Organism: Escherichia coli str. K-12 substr. MG1655
25 reactions and 22 genes.

- 5-amino-1-(5-phospho-D-ribosyl)imidazole-4-carboxylate <=> 5-phosphoribosyl-5-carboxyaminoimidazole in the cytosol. Phosphoribosylaminoimidazole carboxylase (mutase rxn) (EC 5.4.99.18), encoded by purE [b0523].
- L-Aspartate + Carbamoyl phosphate => N-Carbamoyl-L-aspartate + H+ + Phosphate in the cytosol. Aspartate carbamoyltransferase (EC 2.1.3.2), encoded by (pyrI [b4244] and pyrB [b4245]) or pyrB [b4245].
- (S)-Dihydroorotate + H2O <=> N-Carbamoyl-L-aspartate + H+ in the cytosol. Dihydroorotase (EC 3.5.2.3), encoded by pyrC [b1062].
- ATP + L-Glutamine + H2O + UTP => ADP + CTP + L-Glutamate + 2 H+ + Phosphate in the cytosol. CTP synthase (glutamine) (EC 6.3.4.2), encoded by pyrG [b2780].
- (S)-Dihydroorotate + Ubiquinone-8 => Orotate + Ubiquinol-8 in the cytosol. Dihydoorotic acid dehydrogenase (quinone8), encoded by pyrD [b0945].
- Orotidine 5'-phosphate + Diphosphate <=> Orotate + 5-Phospho-alpha-D-ribose 1-diphosphate in the cytosol. Orotate phosphoribosyltransferase (EC 2.4.2.10), encoded by pyrE [b3642].
- L-Glutamine + H2O + 5-Phospho-alpha-D-ribose 1-diphosphate => L-Glutamate + Diphosphate + 5-Phospho-beta-D-ribosylamine in the cytosol. Glutamine phosphoribosyldiphosphate amidotransferase (EC 2.4.2.14), encoded by purF [b2312].
- ATP + Glycine + 5-Phospho-beta-D-ribosylamine <=> ADP + N1-(5-Phospho-D-ribosyl)glycinamide + H+ + Phosphate in the cytosol. Phosphoribosylglycinamide synthase (EC 6.3.4.13), encoded by purD [b4005].
- 10-Formyltetrahydrofolate + N1-(5-Phospho-D-ribosyl)glycinamide <=> N2-Formyl-N1-(5-phospho-D-ribosyl)glycinamide + H+ + 5,6,7,8-Tetrahydrofolate in the cytosol. Phosphoribosylglycinamide formyltransferase (EC 2.1.2.2), encoded by purN [b2500].
- ATP + N2-Formyl-N1-(5-phospho-D-ribosyl)glycinamide + L-Glutamine + H2O => ADP + 2-(Formamido)-N1-(5-phospho-D-ribosyl)acetamidine + L-Glutamate + H+ + Phosphate in the cytosol. Phosphoribosylformylglycinamidine synthase (EC 6.3.5.3), encoded by purL [b2557].
- ATP + 2-(Formamido)-N1-(5-phospho-D-ribosyl)acetamidine => ADP + 5-amino-1-(5-phospho-D-ribosyl)imidazole + 2 H+ + Phosphate in the cytosol. Phosphoribosylaminoimidazole synthase (EC 6.3.3.1), encoded by purM [b2499].
- 5-amino-1-(5-phospho-D-ribosyl)imidazole + ATP + Bicarbonate => 5-phosphoribosyl-5-carboxyaminoimidazole + ADP + H+ + Phosphate in the cytosol. Phosphoribosylaminoimidazole carboxylase (EC 6.3.4.18), encoded by purK [b0522].
- 10-Formyltetrahydrofolate + 5-Amino-1-(5-Phospho-D-ribosyl)imidazole-4-carboxamide <=> 5-Formamido-1-(5-phospho-D-ribosyl)imidazole-4-carboxamide + 5,6,7,8-Tetrahydrofolate in the cytosol. Phosphoribosylaminoimidazolecarboxamide formyltransferase (EC 2.1.2.3), encoded by purH [b4006].
- H2O + IMP <=> 5-Formamido-1-(5-phospho-D-ribosyl)imidazole-4-carboxamide in the cytosol. IMP cyclohydrolase (EC 2.1.2.3, 3.5.4.10), encoded by purH [b4006].
- ATP + Formate + N1-(5-Phospho-D-ribosyl)glycinamide => ADP + N2-Formyl-N1-(5-phospho-D-ribosyl)glycinamide + H+ + Phosphate in the cytosol. GAR transformylase-T (EC 2.1.2, 2.1.2.-), encoded by purT [b1849].
- (S)-Dihydroorotate + Menaquinone 8 => Menaquinol 8 + Orotate in the cytosol. Dihydroorotic acid (menaquinone-8), encoded by pyrD [b0945].
- H+ + Orotidine 5'-phosphate => CO2 + UMP in the cytosol. Orotidine-5'-phosphate decarboxylase (EC 4.1.1.23), encoded by pyrF [b1281].
- 5-amino-1-(5-phospho-D-ribosyl)imidazole-4-carboxylate + L-Aspartate + ATP => (S)-2-[5-Amino-1-(5-phospho-D-ribosyl)imidazole-4-carboxamido]succinate + ADP + H+ + Phosphate in the cytosol. Phosphoribosylaminoimidazolesuccinocarboxamide synthase (EC 6.3.2.6), encoded by purC [b2476].
- (S)-2-[5-Amino-1-(5-phospho-D-ribosyl)imidazole-4-carboxamido]succinate <=> 5-Amino-1-(5-Phospho-D-ribosyl)imidazole-4-carboxamide + Fumarate in the cytosol. Adenylosuccinate lyase (EC 4.3.2.2), encoded by purB [b1131].
- N6-(1,2-Dicarboxyethyl)-AMP <=> AMP + Fumarate in the cytosol. Adenylsuccinate lyase (EC 4.3.2.2), encoded by purB [b1131].
- (S)-Dihydroorotate + Fumarate => Orotate + Succinate in the cytosol. Fumarate dependent DHORD (EC 1.3.98.1), no gene assigned.
- L-Aspartate + GTP + IMP => N6-(1,2-Dicarboxyethyl)-AMP + GDP + 2 H+ + Phosphate in the cytosol. Adenylosuccinate synthase (EC 6.3.4.4), encoded by purA [b4177].
- GMP + 2 H+ + NADPH => IMP + NADP+ + Ammonium in the cytosol. GMP reductase (EC 1.7.1.7), encoded by guaC [b0104].
- H2O + IMP + NAD+ => H+ + NADH + Xanthosine 5'-phosphate in the cytosol. IMP dehydrogenase (EC 1.1.1.205), encoded by guaB [b2508].
- ATP + L-Glutamine + H2O + Xanthosine 5'-phosphate => AMP + L-Glutamate + GMP + 2 H+ + Diphosphate in the cytosol. GMP synthase (EC 6.3.5.2), encoded by guaA [b2507].

Genes: purB, purA, purH, purK, purE, pyrI, pyrB, pyrG, pyrD, pyrC, purN, purT, purF, guaC, guaA, guaB, pyrF, pyrE, purD, purM, purC, purL